One subsystem of 459472.19 (emmamglass/ProbioticsAndWomensHealth), a genome-scale metabolic model of Planococcus glaciei: 9 reactions and 37 genes.
The model file names no subsystems; reactions are grouped by the subsystem or pathway that their identifiers have in BiGG, VMH, KEGG or MetaCyc, so a group may be only a fragment of its pathway.
Identifiers like chy:CHY_1350 are KEGG genes, often of other species, which seem to stand in for this genome's matching genes.

1. Butanoyl-CoA:oxygen 2-oxidoreductase, EC 1.3.3.6, 1.3.8.1, 1.3.99.-
   Butyryl-CoA + FAD <=> Crotonyl-CoA + FADH2  (cytosol)
   Genes: chy:CHY_1350 or ctc:CTC_01387 or spor:SporoP33_06795 or pgq:FK545_09900 or play:DNR44_007560 or pgq:FK545_13310 or pgq:FK545_04400 or fnu:FN1424 or fre:Franean1_4497 or eat:EAT1b_0815 or btk:BT9727_2327 or pgq:FK545_08815

2. Probable Enoyl-Coa Hydratase/Isomerase, EC 4.2.1.-, 4.2.1.17, 4.2.1.55
   H2O + Crotonyl-CoA <=> (S)-3-Hydroxybutyryl-CoA  (cytosol)
   Genes: phc:BBI08_02480 or pgq:FK545_09255 or pgq:FK545_13580 or pgq:FK545_02660 or pfae:AJGP001_14975 or dex:HWD60_13890 or pgq:FK545_00645

3. Long-Chain-3-Hydroxyacyl-Coa Dehydrogenase, EC 1.1.1.211, 1.1.1.35
   NAD + (S)-3-Hydroxybutyryl-CoA <=> NADH + H+ + Acetoacetyl-CoA  (cytosol)
   Genes: pana:BBH88_15425 or play:DNR44_016460 or cbw:RR42_s3042

4. Acetyl-Coa C-Acyltransferase, Putative / 3-Ketoacyl-Coa Thiolase, Putative, EC 2.3.1.9
   2 Acetyl-CoA <=> CoA + Acetoacetyl-CoA  (cytosol)
   Genes: pmar:B0X71_13830 or pln:Plano_1831 or pgq:FK545_03355 or pmar:B0X71_17035

5. primary_alcohol:NAD+ oxidoreductase, EC 1.1.1.1, 1.1.1.71
   1-Alcohol + NAD <=> RCHO + NADH + H+  (cytosol)
   Genes: btk:BT9727_0165 or reh:H16_B1699 or pgq:FK545_03755 or hya:HY04AAS1_1631 or btb:BMB171_C3171 or oih:OB2801 or efq:DR75_2149 or bxe:Bxe_B2518 or ene:ENT_01630

6. Aldehyde:NAD+ oxidoreductase, EC 1.2.1.3, 1.2.1.5
   H2O + NAD + RCHO <=> Fatty acid + NADH + 2 H+  (cytosol)
   Genes: pgq:FK545_01130 or sld:T261_0279

7. Lauroyl-CoA:(acceptor) 2,3-oxidoreductase, EC 1.3.3.6, 1.3.99.-, 1.3.99.13
   (2E)-Dodecenoyl-CoA + FADH2 => FAD + Lauroyl-CoA  (cytosol)
   Genes: spor:SporoP33_06795 or pgq:FK545_09900 or pgq:FK545_13310 or pgq:FK545_04400 or fre:Franean1_4497 or btk:BT9727_2327 or pgq:FK545_08815

8. Octanoyl-CoA:oxygen 2-oxidoreductase, EC 1.3.3.6, 1.3.99.-, 1.3.99.13
   (2E)-Octenoyl-CoA + FADH2 => FAD + Octanoyl-CoA  (cytosol)
   Genes: spor:SporoP33_06795 or pgq:FK545_09900 or pgq:FK545_13310 or pgq:FK545_04400 or fre:Franean1_4497 or btk:BT9727_2327 or pgq:FK545_08815

9. Decanoyl-CoA:(acceptor) 2,3-oxidoreductase, EC 1.3.3.6, 1.3.99.-, 1.3.99.13
   (2E)-Decenoyl-CoA + FADH2 => FAD + Decanoyl-CoA  (cytosol)
   Genes: spor:SporoP33_06795 or pgq:FK545_09900 or pgq:FK545_13310 or pgq:FK545_04400 or fre:Franean1_4497 or btk:BT9727_2327 or pgq:FK545_08815

Genes: chy:CHY_1350, ctc:CTC_01387, spor:SporoP33_06795, pgq:FK545_09900, play:DNR44_007560, pgq:FK545_13310, pgq:FK545_04400, fnu:FN1424, fre:Franean1_4497, eat:EAT1b_0815, btk:BT9727_2327, pgq:FK545_08815, btk:BT9727_0165, reh:H16_B1699, pgq:FK545_03755, hya:HY04AAS1_1631, btb:BMB171_C3171, oih:OB2801, efq:DR75_2149, bxe:Bxe_B2518, ene:ENT_01630, pmar:B0X71_13830, pln:Plano_1831, pgq:FK545_03355, pmar:B0X71_17035, pgq:FK545_01130, sld:T261_0279, pana:BBH88_15425, play:DNR44_016460, cbw:RR42_s3042, phc:BBI08_02480, pgq:FK545_09255, pgq:FK545_13580, pgq:FK545_02660, pfae:AJGP001_14975, dex:HWD60_13890, pgq:FK545_00645

Subsystem: Fatty Acid Degradation